One subsystem of AGORA2 Klebsiella pneumoniae UHKPC48, a genome-scale metabolic model of Klebsiella pneumoniae UHKPC48, version 2.01: 19 reactions and 18 genes.
Reactions are grouped by the subsystem they have in other AGORA2 strains.

reaction | equation | compartment | EC | gene rule | PMID
1-deoxy-D-xylulose 5-phosphate synthase | Glyceraldehyde 3-phosphate + proton + Pyruvate → Carbon dioxide + 1-deoxy-D-xylulose 5-phosphate | cytoplasm | 4.1.3.37 | 1284801.3.4395.peg | -
1-deoxy-D-xylulose reductoisomerase, reversible | 1-deoxy-D-xylulose 5-phosphate + proton + Nicotinamide adenine dinucleotide phosphate - reduced ⇌ 2-C-methyl-D-erythritol 4-phosphate + Nicotinamide adenine dinucleotide phosphate | cytoplasm | 1.1.1.267 | HK51_RS12965 or WP_002889310.1 | -
2-C-methyl-D-erythritol 4-phosphate cytidylyltransferase | 2-C-methyl-D-erythritol 4-phosphate + CTP + proton → 4-(cytidine 5-diphospho)-2-C-methyl-D-erythritol + Diphosphate | cytoplasm | 2.7.7.60 | HK51_RS07655 or WP_004151063.1 | -
4-(cytidine 5-diphospho)-2-C-methyl-D-erythritol kinase | 4-(cytidine 5-diphospho)-2-C-methyl-D-erythritol + ATP → 2-phospho-4-(cytidine 5-diphospho)-2-C-methyl-D-erythritol + ADP + proton | cytoplasm | 2.7.1.148 | HK51_RS04545 | -
2-C-methyl-D-erythritol 2,4-cyclodiphosphate synthase | 2-phospho-4-(cytidine 5-diphospho)-2-C-methyl-D-erythritol → 2-C-methyl-D-erythritol 2,4-cyclodiphosphate + CMP | cytoplasm | 4.6.1.12 | HK51_RS07660 or WP_002915113.1 | -
2C-methyl-D-erythritol 2,4 cyclodiphosphate dehydratase | 2-C-methyl-D-erythritol 2,4-cyclodiphosphate + Nicotinamide adenine dinucleotide - reduced → 1-hydroxy-2-methyl-2-(E)-butenyl 4-diphosphate + Water + Nicotinamide adenine dinucleotide | cytoplasm | 1.17.7.1 | HK51_RS14815 | -
1-hydroxy-2-methyl-2-(E)-butenyl 4-diphosphate reductase (dmpp) | 1-hydroxy-2-methyl-2-(E)-butenyl 4-diphosphate + proton + Nicotinamide adenine dinucleotide - reduced → Dimethylallyl diphosphate + Water + Nicotinamide adenine dinucleotide | cytoplasm | 1.17.1.2 | WP_002887979.1 or HK51_RS19995 | -
Dimethylallyl-diphosphate:aspulvinone-E dimethylallyltransferase | Aspulvinone E + 2 Dimethylallyl diphosphate ⇌ Aspulvinone H + 2 Diphosphate | cytoplasm | - | HK51_RS16245 | -
4-hydroxy-3-methylbut-2-enyl diphosphate reductase (NADP), reversible | 1-hydroxy-2-methyl-2-(E)-butenyl 4-diphosphate + proton + Nicotinamide adenine dinucleotide phosphate - reduced ⇌ Dimethylallyl diphosphate + Water + Nicotinamide adenine dinucleotide phosphate | cytoplasm | 1.17.1.2 | HK51_RS19995 or WP_002887979.1 | -
dimethylallyl-diphosphate:leachianone-G 2-dimethylallyltransferase | Dimethylallyl diphosphate + Leachianone G ⇌ Diphosphate + Sophoraflavanone G | cytoplasm | - | HK51_RS13520 | -
dimethylallyl-diphosphate:naringenin 8-dimethylallyltransferase | Dimethylallyl diphosphate + Naringenin ⇌ Flavaprenin + Diphosphate | cytoplasm | - | HK51_RS24155 or WP_002882914.1 | -
1-hydroxy-2-methyl-2-(E)-butenyl 4-diphosphate reductase (ipdp) | 1-hydroxy-2-methyl-2-(E)-butenyl 4-diphosphate + proton + Nicotinamide adenine dinucleotide - reduced → Water + Isopentenyl diphosphate + Nicotinamide adenine dinucleotide | cytoplasm | 1.17.1.2 | HK51_RS19995 or WP_002887979.1 | -
geranylgeranyltranstransferase | 2-trans,6-trans,10-trans-geranylgeranyl diphosphate(3-) + Isopentenyl diphosphate → all-trans-Pentaprenyl diphosphate + Diphosphate | cytoplasm | 2.5.1.81 | WP_002918380.1 or HK51_RS21275 | -
trans-pentaprenyltranstransferase | Isopentenyl diphosphate + all-trans-Pentaprenyl diphosphate → all-trans-Hexaprenyl diphosphate + Diphosphate | cytoplasm | 2.5.1.90 | HK51_RS21275 or WP_002918380.1 | -
trans-hexaprenyltranstransferase | all-trans-Hexaprenyl diphosphate + Isopentenyl diphosphate → all-trans-Heptaprenyl diphosphate + Diphosphate | cytoplasm | 2.5.1.30 | HK51_RS21275 or WP_002918380.1 | -
all-trans-Heptaprenyltransferase | all-trans-Heptaprenyl diphosphate + Isopentenyl diphosphate → all-trans-Octaprenyl diphosphate + Diphosphate | cytoplasm | 2.5.1.90 | WP_002918380.1 or HK51_RS21275 | -
isopentenyl-diphosphateNAD(P)+ oxidoreductase | 1-hydroxy-2-methyl-2-(E)-butenyl 4-diphosphate + proton + Nicotinamide adenine dinucleotide phosphate - reduced → Water + Isopentenyl diphosphate + Nicotinamide adenine dinucleotide phosphate | cytoplasm | 1.17.1.2 | WP_002887979.1 or HK51_RS19995 | -
S-prenyl-L-cysteine:oxygen oxidoreductase | Water + O2 + Prenyl-L-cysteine → L-cysteine + Hydrogen peroxide + Prenal | cytoplasm | - | WP_002886721.1 | -
solanesyl-diphosphate:4-hydroxybenzoate nonaprenyltransferase | 4-hydroxybenzoate + all-trans-Nonaprenyl diphosphate; solanesyl diphosphate ⇌ Nonaprenyl-4-hydroxybenzoate + Diphosphate | cytoplasm | - | HK51_RS16245 | -

Genes: HK51_RS04545, HK51_RS16245, WP_002887979.1, HK51_RS19995, HK51_RS12965, WP_002889310.1, 1284801.3.4395.peg, WP_002918380.1, HK51_RS21275, HK51_RS13520, HK51_RS14815, HK51_RS07660, WP_002915113.1, HK51_RS07655, WP_004151063.1, HK51_RS24155, WP_002882914.1, WP_002886721.1

Subsystem: Terpenoid backbone biosynthesis